Cardiolipin Biosynthesis CL(11:0/13:0/16:0/i-20:0) (SMP0183570)

Organism: Homo sapiens
Category: Metabolite Pathway / Metabolic

Summary:
Cardiolipin (CL) is an important component of the inner mitochondrial membrane where it constitutes about 20% of the total lipid composition. It is essential for the optimal function of numerous enzymes that are involved in mitochondrial energy metabolism (Wikipedia). Cardiolipin biosynthesis occurs mainly in the mitochondria, but there also exists an alternative synthesis route for CDP-diacylglycerol that takes place in the endoplasmic reticulum. This second route may supplement this pathway. All membrane-localized enzymes are coloured dark green in the image. First, dihydroxyacetone phosphate (or glycerone phosphate) from glycolysis is used by the cytosolic enzyme glycerol-3-phosphate dehydrogenase [NAD(+)] to synthesize sn-glycerol 3-phosphate. Second, the mitochondrial outer membrane enzyme glycerol-3-phosphate acyltransferase esterifies an acyl-group to the sn-1 position of sn-glycerol 3-phosphate to form 1-acyl-sn-glycerol 3-phosphate (lysophosphatidic acid or LPA). Third, the enzyme 1-acyl-sn-glycerol-3-phosphate acyltransferase converts LPA into phosphatidic acid (PA or 1,2-diacyl-sn-glycerol 3-phosphate) by esterifying an acyl-group to the sn-2 position of the glycerol backbone. PA is then transferred to the inner mitochondrial membrane to continue cardiolipin synthesis. Fourth, magnesium-dependent phosphatidate cytidylyltransferase catalyzes the conversion of PA into CDP-diacylglycerol. Fifth, CDP-diacylglycerol--glycerol-3-phosphate 3-phosphatidyltransferase synthesizes phosphatidylglycerophosphate (PGP). Sixth, phosphatidylglycerophosphatase and protein-tyrosine phosphatase dephosphorylates PGP to form phosphatidylglycerol (PG). Last, cardiolipin synthase catalyzes the synthesis of cardiolipin by transferring a phosphatidyl group from a second CDP-diacylglycerol to PG. It requires a divalent metal cation cofactor.

Reactions among these elements:
1. Dihydroxyacetone phosphate + NADH => Glycerol 3-phosphate + NAD; catalyst: Glycerol-3-phosphate dehydrogenase [NAD(+)], cytoplasmic (GPD1)

Proteins:
Glycerol-3-phosphate dehydrogenase [NAD(+)], cytoplasmic (GPD1, P21695); 1-Acyl-sn-glycerol-3-phosphate acyltransferase epsilon (AGPAT5, Q9NUQ2); Phosphatidate cytidylyltransferase 2 (CDS2, O95674); CDP-diacylglycerol--glycerol-3-phosphate 3-phosphatidyltransferase, mitochondrial (PGS1, Q32NB8); Phosphatidylglycerophosphatase and protein-tyrosine phosphatase 1 (PTPMT1, Q8WUK0); Cardiolipin synthase (CRLS1, Q9UJA2); Glycerol-3-phosphate acyltransferase

Genes in the diagram:
GPAM

Metabolites:
Coenzyme A; Cytidine monophosphate; Cytidine triphosphate; Dihydroxyacetone phosphate; Glycerol 3-phosphate; Hydrogen Ion; NAD; NADH; PG(16:0/16:0); Phosphate; Pyrophosphate; Tridecanoyl-CoA; Undecanoyl-CoA; Water

References:
PMID 16678169, PMID 21173190, PMID 22409430, PMID 18238778, PMID 16460752, PMID 24549054, PMID 7772607, PMID 14702039, PMID 17974005